Reactions with no subsystem in Escherichia coli 2731150
Subsystem of AGORA2 Escherichia coli 2731150, a genome-scale metabolic model of Escherichia coli 2731150, version 2.01. It holds 41 reactions and 19 genes.

1. ATP synthase (four protons for one ATP), periplasmatic
   ADP [cytosol] + 4 H+ [periplasm] + phosphate [cytosol] -> ATP [cytosol] + H2O [cytosol] + 3 H+ [cytosol]

2. cytochrome oxidase bd (ubiquinol-8: 2 protons), periplasmatic
   2 H+ [cytosol] + 0.5 O2 [cytosol] + Ubiquinol-8 [cytosol] -> H2O [cytosol] + 2 H+ [periplasm] + Ubiquinone-8 [cytosol]

3. formate dehydrogenase (quinone-8: 2 protons), periplasmatic
   Formate [cytosol] + 3 H+ [cytosol] + Ubiquinone-8 [cytosol] -> CO2 [cytosol] + 2 H+ [periplasm] + Ubiquinol-8 [cytosol]

4. FMNH2-dependent monooxygenase, EC 1.14.14.5
   Reduced FMN + Isethionic acid + O2 -> FMN + glycolaldehyde + H2O + H+ + Sulfite  (cytosol)
   Genes: WP_001397029.1 or EC2731150_RS07305
   MetaNetX MNXR82815

5. FMNH2-dependent monooxygenase (methanesulfonate), EC 1.14.14.34, 1.14.14.5, 1.14.14.
   Reduced FMN + methanesulfonate + O2 -> formaldehyde + FMN + H2O + H+ + Sulfite  (cytosol)
   Genes: WP_001397029.1 or EC2731150_RS07305
   MetaNetX MNXR82816

6. FMNH2-dependent monooxygenase (ethanesulfonate)
   ethanesulfonate + Reduced FMN + O2 -> Acetaldehyde + FMN + H2O + H+ + Sulfite  (cytosol)
   Genes: EC2731150_RS07305 or WP_001397029.1
   MetaNetX MNXR82817

7. FMNH2-dependent monooxygenase (butanesulfonate), EC 1.14.14.5
   butanesulfonate + Reduced FMN + O2 -> Butanal + FMN + H2O + H+ + Sulfite  (cytosol)
   Genes: EC2731150_RS07305 or WP_001397029.1
   MetaNetX MNXR82818

8. FMN-dependent monooxygenase (hexanesulfonate)
   Reduced FMN + hexanesulfonate + O2 -> FMN + H2O + H+ + hexanal + Sulfite  (cytosol)
   Genes: WP_001397029.1 or EC2731150_RS07305
   MetaNetX MNXR94327

9. FMNH2-dependent monooxygenase (sulfoacetate)
   Reduced FMN + O2 + sulfoacetate -> FMN + glyoxylate + H2O + H+ + Sulfite  (cytosol)
   Genes: WP_001397029.1 or EC2731150_RS07305
   MetaNetX MNXR82820

10. Fe2 NAD oxidoreductase
   2 Fe2+ + H+ + NAD+ <-> 2 Fe3+ + NADH  (cytosol)
   Genes: EC2731150_RS06670
   MetaNetX MNXR7459

11. bio1
   0.0079397 10-Formyltetrahydrofolate + 0.0079397 2-Demethylmenaquinone 8 + 0.0079397 5-Methyltetrahydrofolate + 0.0079397 acyl carrier protein + 0.0018061 Peptidoglycan polymer (n subunits) + 0.0079397 Adenosylcobalamin + 0.26756 L-alanine + 0.0079397 S-Adenosyl-L-methionine + 0.1934 L-arginine + 0.14833 L-asparagine + 0.14833 L-aspartate + 41.2914 ATP + 0.0079397 calcium(2+) + 0.0079397 Chloride + 0.0085871 cardiolipin (tetraoctadecanoyl, n-C18:0) + 0.0085871 cardiolipin (14-methyl-hexadecanoyl, anteiso-C17) + 0.0085871 cardiolipin (15-methyl-hexadecanoyl, iso-C17) + 0.0079397 CoA + 0.0079397 Co2+ + 0.025039 core oligosaccharide lipid A + 0.026124 CTP + 0.0079397 Cu2+ + 0.056954 L-cysteine + 0.013275 dATP + 0.013598 dCTP + 0.013598 dGTP + DNA replication + 0.02504 dTDP-L-rhamnose + 0.013275 dTTP + 0.0079397 FAD + 0.0079397 Fe2+ + 0.0079397 Fe3+ + 0.261 L-glutamine + 0.261 L-glutamate + 0.40933 Glycine + 0.0079397 Reduced glutathione + 0.042403 GTP + 41.257 H+ + 0.081948 L-histidine + 0.27043 L-isoleucine + 0.0079397 potassium + 0.02504 KDO(2)-lipid IV(A) with laurate + 0.34746 L-leucine + 0.3237 L-lysine + 0.1135 L-methionine + 0.0079397 magnesium + 0.0079397 Mn2+ + 0.0079397 Menaquinone 8 + 0.0079397 NAD+ + 0.0079397 NADP+ + 0.0085871 phosphatidylethanolamine (dioctadecanoyl, n-C18:0) + 0.0085871 Phosphatidylethanolamine (14-methyl-hexadecanoyl, anteiso-C17) + 0.0085871 Phosphatidylethanolamine (15-methyl-hexadecanoyl, iso-C17) + 0.0085871 Phosphatidylglycerol (dioctadecanoyl, n-C18:0) + 0.0085871 Phosphatidylglycerol (14-methyl-hexadecanoyl, anteiso-C17) + 0.0085871 Phosphatidylglycerol (15-methyl-hexadecanoyl, iso-C17) + 0.17619 L-phenylalanine + 0.0079397 Protoheme + 0.16103 L-proline + Protein biosynthesis + 0.0079397 Putrescine + 0.0079397 Pyridoxal 5-phosphate + 0.0079397 Ubiquinone-8 + 0.0079397 Riboflavin + RNA transcription + 0.21675 L-serine + 0.0079397 Siroheme + 0.0079397 sulfate + 0.0079397 Spermidine + 0.0079397 5,6,7,8-Tetrahydrofolate + 0.0079397 Thiamine diphosphate + 0.18684 L-threonine + 0.054496 L-tryptophan + 0.11104 L-tyrosine + 0.0018061 Undecaprenyl diphosphate + 0.028225 UTP + 0.30772 L-valine + 0.0079397 Zinc -> 0.0072242 Peptidoglycan polymer (n-1 subunits) + 41.257 ADP + 0.0079397 apoprotein + Produced biomass + 0.0079397 Cobinamide + 0.0079397 5,6-Dimethylbenzimidazole + 45.354 H2O + 41.2491 phosphate + 0.18489 Diphosphate  (cytosol)

12. flavin reductase (NAD), EC 1.5.1.36, 1.5.1.41
   H+ + NADH + Riboflavin -> NAD+ + Reduced riboflavin  (cytosol)
   Genes: EC2731150_RS04775
   MetaNetX MNXR82867

13. frdo, EC 1.18.1.2
   Reduced ferredoxin + NADP+ -> Oxidized ferredoxin + H+ + NADPH  (cytosol)
   Genes: WP_000796332.1 or WP_001287026.1 or EC2731150_RS24270

14. hydrogen:ferredoxin oxidoreductase, EC 1.12.7.2
   Reduced ferredoxin -> Oxidized ferredoxin + Hydrogen  (cytosol)

15. hydrogenase (ubiquinone-8: 2 protons), periplasmatic
   Hydrogen [cytosol] + 2 H+ [cytosol] + Ubiquinone-8 [cytosol] -> 2 H+ [periplasm] + Ubiquinol-8 [cytosol]

16. Hydrogenase (menaquinone8: 2 protons), periplasmatic
   Hydrogen [cytosol] + 2 H+ [cytosol] + Menaquinone 8 [cytosol] -> 2 H+ [periplasm] + Menaquinol 8 [cytosol]

17. Cytochrome oxidase, proton pump (Menaquinol), periplasmatic
   4 H+ [cytosol] + Menaquinol 8 [cytosol] + 0.5 O2 [cytosol] -> H2O [cytosol] + 4 H+ [periplasm] + Menaquinone 8 [cytosol]

18. NADH dehydrogenase (menaquinone-8 & 0 protons), EC 1.6.5.3
   H+ + Menaquinone 8 + NADH -> Menaquinol 8 + NAD+  (cytosol)
   Genes: WP_000211045.1 or EC2731150_RS08225
   MetaNetX MNXR83428

19. cytochrome oxidase bd (menaquinol-8: 2 protons), periplasmatic
   2 H+ [cytosol] + Menaquinol 8 [cytosol] + 0.5 O2 [cytosol] -> H2O [cytosol] + 2 H+ [periplasm] + Menaquinone 8 [cytosol]

20. Dimethyl sulfoxide reductase (Menaquinol 8), EC 1.8.5.3
   Dimethyl sulfoxide + Menaquinol 8 -> Dimethyl sulfide + H2O + Menaquinone 8  (cytosol)
   Genes: EC2731150_RS07100 and EC2731150_RS07105 and EC2731150_RS07095
   MetaNetX MNXR26703

21. Dimethyl sulfoxide reductase (Menaquinol), periplasmatic
   Dimethyl sulfoxide [periplasm] + Menaquinol 8 [cytosol] -> Dimethyl sulfide [periplasm] + H2O [periplasm] + Menaquinone 8 [cytosol]

22. Ammonia-forming cytochrome c nitrite reductase, periplasmic (Menaquinol), periplasmatic
   2 H+ [periplasm] + 3 Menaquinol 8 [cytosol] + Nitrite [periplasm] -> 2 H2O [periplasm] + 3 Menaquinone 8 [cytosol] + Ammonium [periplasm]

23. Nitrate reductase (Menaquinol-8), periplasmatic
   2 H+ [cytosol] + Menaquinol 8 [cytosol] + Nitrate [cytosol] -> H2O [cytosol] + 2 H+ [periplasm] + Menaquinone 8 [cytosol] + Nitrite [cytosol]

24. nitrite Reductase (NADH), EC 1.7.1.15
   5 H+ + 3 NADH + Nitrite -> 2 H2O + 3 NAD+ + Ammonium  (cytosol)
   Genes: 1116007.3.4200_49.peg
   MetaNetX MNXR83471

25. Nitrite reductase (NADP), EC 1.7.1.4
   5 H+ + 3 NADPH + Nitrite -> 2 H2O + 3 NADP+ + Ammonium  (cytosol)
   Genes: 1116007.3.4200_49.peg
   MetaNetX MNXR83472

26. Cytochrome c nitrite reductase, EC 1.7.2.2
   6 Ferricytochrome c + 2 H2O + Ammonium <-> 6 Ferrocytochrome C + 8 H+ + Nitrite  (cytosol)
   Genes: EC2731150_RS24975
   MetaNetX MNXR93873

27. Respiratory nitrate reductase, periplasmic (Menaquinol), periplasmatic
   Menaquinol 8 [cytosol] + Nitrate [periplasm] -> H2O [periplasm] + Menaquinone 8 [cytosol] + Nitrite [periplasm]

28. Ammonia-forming cytochrome c nitrite reductase, periplasmic (Ubiquinol), periplasmatic
   2 H+ [periplasm] + Nitrite [periplasm] + 3 Ubiquinol-8 [cytosol] -> 2 H2O [periplasm] + Ammonium [periplasm] + 3 Ubiquinone-8 [cytosol]

29. Trimethylamine N-oxide reductase (menaquinol 8), EC 1.6.6.9
   H+ + Menaquinol 8 + Trimethylamine N-oxide -> H2O + Menaquinone 8 + trimethylamine  (cytosol)
   Genes: EC2731150_RS07100 and EC2731150_RS07105 and EC2731150_RS07095
   MetaNetX MNXR26708

30. Trimethylamine N-oxide reductase menaquinol 8 (extracellular) irreversible, periplasmatic
   H+ [periplasm] + Menaquinol 8 [cytosol] + Trimethylamine N-oxide [periplasm] -> H2O [periplasm] + Menaquinone 8 [cytosol] + trimethylamine [periplasm]

31. Trimethylamine N-oxide reductase demethylmenaquinol 8 (extracellular), periplasmatic
   2-Demethylmenaquinol 8 [cytosol] + H+ [periplasm] + Trimethylamine N-oxide [periplasm] <-> 2-Demethylmenaquinone 8 [cytosol] + H2O [periplasm] + trimethylamine [periplasm]

32. Hydrogenase (Demethylmenaquinone-8: 2 protons), EC 1.12.99.6
   2-Demethylmenaquinone 8 + Hydrogen -> 2-Demethylmenaquinol 8  (cytosol)
   Genes: (EC2731150_RS19170 or EC2731150_RS07495) and (EC2731150_RS07490 or EC2731150_RS19185)
   MetaNetX MNXR69268

33. Dimethyl sulfoxide reductase (Demethylmenaquinol 8), EC 1.8.5.3
   2-Demethylmenaquinol 8 + Dimethyl sulfoxide -> 2-Demethylmenaquinone 8 + Dimethyl sulfide + H2O  (cytosol)
   Genes: EC2731150_RS07095 and EC2731150_RS07100 and EC2731150_RS07105
   MetaNetX MNXR26772

34. NADH dehydrogenase (demethylmenaquinone-8 & 0 protons), EC 1.6.5.3
   2-Demethylmenaquinone 8 + H+ + NADH -> 2-Demethylmenaquinol 8 + NAD+  (cytosol)
   Genes: EC2731150_RS08225 or WP_000211045.1
   MetaNetX MNXR26765

35. Dimethyl sulfoxide reductase (2-demethylmenaquinone), periplasmatic
   2-Demethylmenaquinol 8 [cytosol] + Dimethyl sulfoxide [periplasm] -> 2-Demethylmenaquinone 8 [cytosol] + Dimethyl sulfide [periplasm] + H2O [periplasm]

36. Trimethylamine N-oxide reductase (demethylmenaquinol 8), EC 1.6.6.9
   2-Demethylmenaquinol 8 + H+ + Trimethylamine N-oxide -> 2-Demethylmenaquinone 8 + H2O + trimethylamine  (cytosol)
   Genes: EC2731150_RS07105 and EC2731150_RS07100 and EC2731150_RS07095
   MetaNetX MNXR26771

37. NADH dehydrogenase (ubiquinone-8 ), EC 1.6.5.3
   H+ + NADH + Ubiquinone-8 -> NAD+ + Ubiquinol-8  (cytosol)
   Genes: WP_000211045.1 or EC2731150_RS08225
   MetaNetX MNXR83430

38. NADH dehydrogenase (ubiquinone-8 & 3.5 protons), periplasmatic
   4.5 H+ [cytosol] + NADH [cytosol] + Ubiquinone-8 [cytosol] -> 3.5 H+ [periplasm] + NAD+ [cytosol] + Ubiquinol-8 [cytosol]

39. Nitrate reductase (Ubiquinol-8), periplasmatic
   2 H+ [cytosol] + Nitrate [cytosol] + Ubiquinol-8 [cytosol] -> H2O [cytosol] + 2 H+ [periplasm] + Nitrite [cytosol] + Ubiquinone-8 [cytosol]

40. Respiratory nitrate reductase, periplasmic (Ubiquinol), periplasmatic
   Nitrate [periplasm] + Ubiquinol-8 [cytosol] -> H2O [periplasm] + Nitrite [periplasm] + Ubiquinone-8 [cytosol]

41. sn-glycerol 3-phosphate:quinone oxidoreductase
   Glycerol 3-phosphate + Chinone <-> Dihydroxyacetone phosphate + Hydroquinone  (cytosol)
   Genes: WP_001735813.1